# Acarbose and validamycin biosynthesis - Paenibacillus sp. FSL R7-0273
KEGG pathway paea00525
Organism: Paenibacillus sp. FSL R7-0273 (Prokaryotes > Bacteria > Bacilli > Paenibacillus)
Genes are placed on KEGG's reference pathway by orthology. The organism may not use every step.
Class: Metabolism > Biosynthesis of other secondary metabolites

## Reactions
* D-Glucose 1-phosphate => dTDP-glucose. dTTP + D-Glucose 1-phosphate <=> Diphosphate + dTDP-glucose (R02328, EC 2.7.7.24). Catalysed by glucose-1-phosphate thymidylyltransferase: R70723_26145, R70723_26935, R70723_29980.
* dTDP-glucose => dTDP-4-oxo-6-deoxy-D-glucose. dTDP-glucose <=> dTDP-4-oxo-6-deoxy-D-glucose + H2O (R06513, EC 4.2.1.46). Catalysed by dTDP-glucose 4,6-dehydratase: R70723_26135, R70723_29895.
